Aminobenzoate degradation in Escherichia coli KTE227
Subsystem of AGORA2 Escherichia coli KTE227, a genome-scale metabolic model of Escherichia coli KTE227, version 2.01. It holds 4 reactions and 7 genes.

- 4-hydroxybenzoate + H+ ⇌ CO2 + Phenol in the cytosol. 4 hydroxybenzoate carboxy lyase phenol forming, encoded by A17S_RS19805.
- 4-nitrophenyl phosphate(2-) + H2O → H+ + phosphate + 4-Hydroxynitrobenzene, p-Nitrophenol in the cytosol. 4-Nitrophenyl phosphate phosphohydrolase (EC 3.1.3.1, 3.1.3.2, 3.1.3.41), encoded by (WP_000814404.1 or A17S_RS16735 or A17S_RS23305) or WP_000114251.1.
- anthranilate + ATP ⇌ N-Adenylylanthranilate + Diphosphate in the cytosol. ATP:anthranilate N-adenylyltransferase, encoded by A17S_RS17730.
- Benzamide + H2O → benzoate + Ammonium in the cytosol. Acylamide aminohydrolase (EC 3.5.1.4), encoded by A17S_RS17365.